Pathway: Biosynthesis of nucleotide sugars - Helicobacter gastrocanis
KEGG pathway hgs01250
Organism: Helicobacter gastrocanis (Prokaryotes > Bacteria > Campylobacterota > Helicobacter)
Derived from the reference map by orthology, which does not show that the pathway is active here.
Only part of this genome's gene assignments is listed here.
Class: Pathway map

UDP-MurNAc biosynthesis, Fru-6P => UDP-MurNAc (module M00995, complete in this genome)
Step 1: D-Fructose 6-phosphate => D-Glucosamine 6-phosphate. L-Glutamine + D-Fructose 6-phosphate <=> L-Glutamate + D-Glucosamine 6-phosphate (R00768, EC 2.6.1.16). Catalysed by glutamine---fructose-6-phosphate transaminase (isomerizing): glmS (NHP190003_11570).
Step 2: D-Glucosamine 6-phosphate => alpha-D-Glucosamine 1-phosphate. alpha-D-Glucosamine 1-phosphate <=> D-Glucosamine 6-phosphate (R02060, EC 5.4.2.10). Catalysed by phosphoglucosamine mutase: glmM (NHP190003_07530).
Step 3: alpha-D-Glucosamine 1-phosphate => N-Acetyl-alpha-D-glucosamine 1-phosphate. Acetyl-CoA + alpha-D-Glucosamine 1-phosphate <=> CoA + N-Acetyl-alpha-D-glucosamine 1-phosphate (R05332, EC 2.3.1.157). Catalysed by bifunctional UDP-N-acetylglucosamine pyrophosphorylase / glucosamine-1-phosphate N-acetyltransferase: glmU (NHP190003_07950).
Step 4: N-Acetyl-alpha-D-glucosamine 1-phosphate => UDP-N-acetyl-alpha-D-glucosamine. UTP + N-Acetyl-alpha-D-glucosamine 1-phosphate <=> Diphosphate + UDP-N-acetyl-alpha-D-glucosamine (R00416, EC 2.7.7.23). Catalysed by bifunctional UDP-N-acetylglucosamine pyrophosphorylase / glucosamine-1-phosphate N-acetyltransferase: glmU.
Step 5: UDP-N-acetyl-alpha-D-glucosamine => UDP-N-acetyl-3-(1-carboxyvinyl)-D-glucosamine. Reaction R00660.
Step 6: UDP-N-acetyl-3-(1-carboxyvinyl)-D-glucosamine => UDP-N-acetylmuramate. UDP-N-acetylmuramate + NAD+ <=> UDP-N-acetyl-3-(1-carboxyvinyl)-D-glucosamine + NADH + H+ (R03191, EC 1.3.1.98). Catalysed by UDP-N-acetylmuramate dehydrogenase: murB (NHP190003_03590). Alternatively: UDP-N-acetylmuramate + NADP+ <=> UDP-N-acetyl-3-(1-carboxyvinyl)-D-glucosamine + NADPH + H+ (R03192, EC 1.3.1.98). Catalysed by UDP-N-acetylmuramate dehydrogenase: murB.

ADP-LDmanHep biosynthesis, sedoheptulose-7P => ADP-LDmanHep (module M00064, complete in this genome)
Step 1: Sedoheptulose 7-phosphate <=> D-glycero-beta-D-manno-Heptose 7-phosphate (R05645, EC 5.3.1.28). Catalysed by D-sedoheptulose 7-phosphate isomerase: gmhA (NHP190003_07920).
Step 2: D-glycero-beta-D-manno-Heptose 7-phosphate => D-glycero-beta-D-manno-Heptose 1,7-bisphosphate. ATP + D-glycero-beta-D-manno-Heptose 7-phosphate <=> ADP + D-glycero-beta-D-manno-Heptose 1,7-bisphosphate (R05646, EC 2.7.1.167). Catalysed by D-beta-D-heptose 7-phosphate kinase / D-beta-D-heptose 1-phosphate adenosyltransferase: hldE (NHP190003_07910).
Step 3: D-glycero-beta-D-manno-Heptose 1,7-bisphosphate => D-glycero-beta-D-manno-Heptose 1-phosphate. D-glycero-beta-D-manno-Heptose 1,7-bisphosphate + H2O <=> D-glycero-beta-D-manno-Heptose 1-phosphate + Orthophosphate (R05647, EC 3.1.3.82). Catalysed by D-glycero-D-manno-heptose 1,7-bisphosphate phosphatase: gmhB (NHP190003_07880).
Step 4: D-glycero-beta-D-manno-Heptose 1-phosphate => ADP-D-glycero-beta-D-manno-heptose. ATP + D-glycero-beta-D-manno-Heptose 1-phosphate <=> Diphosphate + ADP-D-glycero-beta-D-manno-heptose (R05644, EC 2.7.7.70). Catalysed by D-beta-D-heptose 7-phosphate kinase / D-beta-D-heptose 1-phosphate adenosyltransferase: hldE.
Step 5: ADP-D-glycero-beta-D-manno-heptose <=> ADP-L-glycero-beta-D-manno-heptose (R05176, EC 5.1.3.20). Catalysed by ADP-L-glycero-D-manno-heptose 6-epimerase: rfaD (NHP190003_07890).

UDP-Glc biosynthesis, Glc => UDP-Glc (module M00549, complete in this genome)
Step 1: alpha-D-Glucose => alpha-D-Glucose 6-phosphate. ATP + alpha-D-Glucose <=> ADP + alpha-D-Glucose 6-phosphate (R01786, EC 2.7.1.2). Catalysed by glucokinase: glk (NHP190003_14480).
Step 2: alpha-D-Glucose 6-phosphate => D-Glucose 1-phosphate. D-Glucose 1-phosphate <=> alpha-D-Glucose 6-phosphate (R00959, EC 5.4.2.2). Catalysed by phosphomannomutase / phosphoglucomutase: algC (NHP190003_10270).
Step 3: D-Glucose 1-phosphate => UDP-glucose. UTP + D-Glucose 1-phosphate <=> Diphosphate + UDP-glucose (R00289, EC 2.7.7.9). Catalysed by UTP--glucose-1-phosphate uridylyltransferase: galU (NHP190003_07770).

GDP-L-Fuc biosynthesis, GDP-Man => GDP-L-Fuc (module M01016, complete in this genome)
Step 1: GDP-mannose => GDP-4-dehydro-6-deoxy-D-mannose. GDP-mannose <=> GDP-4-dehydro-6-deoxy-D-mannose + H2O (R00888, EC 4.2.1.47). Catalysed by GDPmannose 4,6-dehydratase: gmd (NHP190003_14830).
Step 2: GDP-4-dehydro-6-deoxy-D-mannose => GDP-L-fucose. GDP-L-fucose + NADP+ <=> GDP-4-dehydro-6-deoxy-D-mannose + NADPH + H+ (R05692, EC 1.1.1.271). Catalysed by GDP-L-fucose synthase: nolK (NHP190003_04220).

CMP-Pse5Ac7Ac biosynthesis, UDP-GlcNAc => CMP-Pse5Ac7Ac (module M01007, partly present)
Step 1: UDP-N-acetyl-alpha-D-glucosamine => UDP-2-acetamido-2,6-dideoxy-beta-L-arabino-hexos-4-ulose. UDP-N-acetyl-alpha-D-glucosamine <=> UDP-2-acetamido-2,6-dideoxy-beta-L-arabino-hexos-4-ulose + H2O (R09697, EC 4.2.1.115). Catalysed by UDP-N-acetylglucosamine 4,6-dehydratase: pseB (NHP190003_06080).
Step 2: UDP-2-acetamido-2,6-dideoxy-beta-L-arabino-hexos-4-ulose => UDP-4-amino-4,6-dideoxy-N-acetyl-beta-L-altrosamine. UDP-4-amino-4,6-dideoxy-N-acetyl-beta-L-altrosamine + 2-Oxoglutarate <=> UDP-2-acetamido-2,6-dideoxy-beta-L-arabino-hexos-4-ulose + L-Glutamate (R09825, EC 2.6.1.92). Catalysed by UDP-4-amino-4,6-dideoxy-L-N-acetyl-beta-L-altrosamine transaminase: pseC (NHP190003_12690).
Step 3: UDP-4-amino-4,6-dideoxy-N-acetyl-beta-L-altrosamine => UDP-2,4-bis(acetamido)-2,4,6-trideoxy-beta-L-altropyranose. UDP-4-amino-4,6-dideoxy-N-acetyl-beta-L-altrosamine + Acetyl-CoA <=> UDP-2,4-bis(acetamido)-2,4,6-trideoxy-beta-L-altropyranose + CoA (R09842, EC 2.3.1.202). Catalysed by UDP-4-amino-4,6-dideoxy-N-acetyl-beta-L-altrosamine N-acetyltransferase: pseH (NHP190003_09920).
Step 4: UDP-2,4-bis(acetamido)-2,4,6-trideoxy-beta-L-altropyranose => 2,4-Bis(acetamido)-2,4,6-trideoxy-beta-L-altropyranose. Reaction R09834.
Step 5: 2,4-Bis(acetamido)-2,4,6-trideoxy-beta-L-altropyranose => Pseudaminic acid. 2,4-Bis(acetamido)-2,4,6-trideoxy-beta-L-altropyranose + Phosphoenolpyruvate + H2O <=> Pseudaminic acid + Orthophosphate (R09841, EC 2.5.1.97). Catalysed by pseudaminic acid synthase: neuB (NHP190003_09930).
Step 6: Pseudaminic acid => CMP-pseudaminic acid. Reaction R09843.

CMP-KDO biosynthesis, ribulose-5P => CMP-KDO (module M00063, partly present)
Step 1: D-Ribulose 5-phosphate => D-Arabinose 5-phosphate. D-Arabinose 5-phosphate <=> D-Ribulose 5-phosphate (R01530, EC 5.3.1.13). Catalysed by arabinose-5-phosphate isomerase: kpsF (NHP190003_11550).
Step 2: D-Arabinose 5-phosphate => 3-Deoxy-D-manno-octulosonate 8-phosphate. 3-Deoxy-D-manno-octulosonate 8-phosphate + Orthophosphate <=> Phosphoenolpyruvate + D-Arabinose 5-phosphate + H2O (R03254, EC 2.5.1.55). Catalysed by 2-dehydro-3-deoxyphosphooctonate aldolase (KDO 8-P synthase): kdsA (NHP190003_01860).
Step 3: 3-Deoxy-D-manno-octulosonate 8-phosphate => 3-Deoxy-D-manno-octulosonate. Reaction R03350.
Step 4: 3-Deoxy-D-manno-octulosonate => CMP-3-deoxy-D-manno-octulosonate. CTP + 3-Deoxy-D-manno-octulosonate <=> Diphosphate + CMP-3-deoxy-D-manno-octulosonate (R03351, EC 2.7.7.38). Catalysed by 3-deoxy-manno-octulosonate cytidylyltransferase (CMP-KDO synthetase): kdsB (NHP190003_06800).

GDP-D-Rha4N biosynthesis, Fru-6P => GDP-D-Rha4N (module M01006, partly present)
Step 1: D-Fructose 6-phosphate <=> D-Mannose 6-phosphate. Reaction R00772.
Step 2: D-Mannose 6-phosphate <=> D-Mannose 1-phosphate (R01818, EC 5.4.2.8). Catalysed by phosphomannomutase / phosphoglucomutase: algC.
Step 3: D-Mannose 1-phosphate => GDP-mannose. GTP + D-Mannose 1-phosphate <=> Diphosphate + GDP-mannose (R00885, EC 2.7.7.13). Catalysed by mannose-1-phosphate guanylyltransferase: manC (NHP190003_14820).
Step 4: GDP-mannose => GDP-4-dehydro-6-deoxy-D-mannose. Reaction R00888 (gmd), as in step 1 of module M01016.
Step 5: GDP-4-dehydro-6-deoxy-D-mannose => GDP-4-amino-4,6-dideoxy-alpha-D-mannose. Reaction R10460.

GDP-DDmanHep biosynthesis, sedoheptulose-7P => GDP-DDmanHep (module M01028, partly present)
Step 1: Sedoheptulose 7-phosphate <=> D-glycero-alpha-D-manno-Heptose 7-phosphate (R09769, EC 5.3.1.28). Catalysed by D-sedoheptulose 7-phosphate isomerase: gmhA.
Step 2: D-glycero-alpha-D-manno-Heptose 7-phosphate => D-glycero-alpha-D-manno-Heptose 1,7-bisphosphate. Reaction R09770.
Step 3: D-glycero-alpha-D-manno-Heptose 1,7-bisphosphate => D-glycero-alpha-D-manno-Heptose 1-phosphate. D-glycero-alpha-D-manno-Heptose 1,7-bisphosphate + H2O <=> D-glycero-alpha-D-manno-Heptose 1-phosphate + Orthophosphate (R09771, EC 3.1.3.83). Catalysed by D-glycero-D-manno-heptose 1,7-bisphosphate phosphatase: gmhB.
Step 4: D-glycero-alpha-D-manno-Heptose 1-phosphate => GDP-D-glycero-alpha-D-manno-heptose. Reaction R09772.

Further reactions
- UDP-glucose <=> UDP-alpha-D-galactose (R00291, EC 5.1.3.2). Catalysed by UDP-glucose 4-epimerase: galE (NHP190003_07130).
- alpha-D-Glucose 6-phosphate <=> D-Fructose 6-phosphate (R13199, EC 5.3.1.9). Catalysed by glucose-6-phosphate isomerase: pgi (NHP190003_14470).

Modules complete in this genome
- ADP-LDmanHep biosynthesis, sedoheptulose-7P => ADP-LDmanHep (M00064)
- UDP-Glc biosynthesis, Glc => UDP-Glc (M00549)
- UDP-GlcNAc biosynthesis, prokaryotes, Fru-6P => UDP-GlcNAc (M00909)
- UDP-MurNAc biosynthesis, Fru-6P => UDP-MurNAc (M00995)
- GDP-L-Fuc biosynthesis, GDP-Man => GDP-L-Fuc (M01016)
